reducedModel-iJO-EX_glc(e)-aerobic (zakandrewking/optSwap): Purine and Pyrimidine Biosynthesis
Organism: Escherichia coli str. K-12 substr. MG1655
25 reactions and 22 genes.

reaction | equation | compartment | EC | gene rule | PMID
aspartate carbamoyltransferase | L-Aspartate + Carbamoyl phosphate -> N-Carbamoyl-L-aspartate + H+ + Phosphate | cytosol | 2.1.3.2 | (pyrI [b4244] and pyrB [b4245]) or pyrB [b4245] | -
dihydroorotase | N-Carbamoyl-L-aspartate + H+ -> (S)-Dihydroorotate + H2O | cytosol | 3.5.2.3 | pyrC [b1062] | -
dihydoorotic acid dehydrogenase (quinone8) | (S)-Dihydroorotate + Ubiquinone-8 -> Orotate + Ubiquinol-8 | cytosol | - | pyrD [b0945] | -
orotate phosphoribosyltransferase | Orotate + 5-Phospho-alpha-D-ribose 1-diphosphate -> Orotidine 5'-phosphate + Diphosphate | cytosol | 2.4.2.10 | pyrE [b3642] | -
orotidine-5'-phosphate decarboxylase | H+ + Orotidine 5'-phosphate -> CO2 + UMP | cytosol | 4.1.1.23 | pyrF [b1281] | -
dihydroorotic acid (menaquinone-8) | (S)-Dihydroorotate + Menaquinone 8 -> Menaquinol 8 + Orotate | cytosol | - | pyrD [b0945] | -
Fumarate dependent DHORD | (S)-Dihydroorotate + Fumarate -> Orotate + Succinate | cytosol | 1.3.98.1 | - | -
CTP synthase (glutamine) | ATP + L-Glutamine + H2O + UTP -> ADP + CTP + L-Glutamate + 2 H+ + Phosphate | cytosol | 6.3.4.2 | pyrG [b2780] | -
glutamine phosphoribosyldiphosphate amidotransferase | L-Glutamine + H2O + 5-Phospho-alpha-D-ribose 1-diphosphate -> L-Glutamate + Diphosphate + 5-Phospho-beta-D-ribosylamine | cytosol | 2.4.2.14 | purF [b2312] | -
phosphoribosylglycinamide synthase | ATP + Glycine + 5-Phospho-beta-D-ribosylamine -> ADP + N1-(5-Phospho-D-ribosyl)glycinamide + H+ + Phosphate | cytosol | 6.3.4.13 | purD [b4005] | -
phosphoribosylglycinamide formyltransferase | 10-Formyltetrahydrofolate + N1-(5-Phospho-D-ribosyl)glycinamide <-> N2-Formyl-N1-(5-phospho-D-ribosyl)glycinamide + H+ + 5,6,7,8-Tetrahydrofolate | cytosol | 2.1.2.2 | purN [b2500] | -
phosphoribosylformylglycinamidine synthase | ATP + N2-Formyl-N1-(5-phospho-D-ribosyl)glycinamide + L-Glutamine + H2O -> ADP + 2-(Formamido)-N1-(5-phospho-D-ribosyl)acetamidine + L-Glutamate + H+ + Phosphate | cytosol | 6.3.5.3 | purL [b2557] | -
phosphoribosylaminoimidazole synthase | ATP + 2-(Formamido)-N1-(5-phospho-D-ribosyl)acetamidine -> ADP + 5-amino-1-(5-phospho-D-ribosyl)imidazole + 2 H+ + Phosphate | cytosol | 6.3.3.1 | purM [b2499] | -
phosphoribosylaminoimidazole carboxylase | 5-amino-1-(5-phospho-D-ribosyl)imidazole + ATP + Bicarbonate -> 5-phosphoribosyl-5-carboxyaminoimidazole + ADP + H+ + Phosphate | cytosol | 6.3.4.18 | purK [b0522] | -
phosphoribosylaminoimidazole carboxylase (mutase rxn) | 5-phosphoribosyl-5-carboxyaminoimidazole -> 5-amino-1-(5-phospho-D-ribosyl)imidazole-4-carboxylate | cytosol | 5.4.99.18 | purE [b0523] | -
phosphoribosylaminoimidazolesuccinocarboxamide synthase | 5-amino-1-(5-phospho-D-ribosyl)imidazole-4-carboxylate + L-Aspartate + ATP -> (S)-2-[5-Amino-1-(5-phospho-D-ribosyl)imidazole-4-carboxamido]succinate + ADP + H+ + Phosphate | cytosol | 6.3.2.6 | purC [b2476] | -
adenylosuccinate lyase | (S)-2-[5-Amino-1-(5-phospho-D-ribosyl)imidazole-4-carboxamido]succinate -> 5-Amino-1-(5-Phospho-D-ribosyl)imidazole-4-carboxamide + Fumarate | cytosol | 4.3.2.2 | purB [b1131] | -
phosphoribosylaminoimidazolecarboxamide formyltransferase | 10-Formyltetrahydrofolate + 5-Amino-1-(5-Phospho-D-ribosyl)imidazole-4-carboxamide -> 5-Formamido-1-(5-phospho-D-ribosyl)imidazole-4-carboxamide + 5,6,7,8-Tetrahydrofolate | cytosol | 2.1.2.3 | purH [b4006] | -
IMP cyclohydrolase | 5-Formamido-1-(5-phospho-D-ribosyl)imidazole-4-carboxamide -> H2O + IMP | cytosol | 2.1.2.3, 3.5.4.10 | purH [b4006] | -
adenylosuccinate synthase | L-Aspartate + GTP + IMP -> N6-(1,2-Dicarboxyethyl)-AMP + GDP + 2 H+ + Phosphate | cytosol | 6.3.4.4 | purA [b4177] | -
adenylsuccinate lyase | N6-(1,2-Dicarboxyethyl)-AMP -> AMP + Fumarate | cytosol | 4.3.2.2 | purB [b1131] | -
IMP dehydrogenase | H2O + IMP + NAD+ -> H+ + NADH + Xanthosine 5'-phosphate | cytosol | 1.1.1.205 | guaB [b2508] | -
GMP synthase | ATP + L-Glutamine + H2O + Xanthosine 5'-phosphate -> AMP + L-Glutamate + GMP + 2 H+ + Diphosphate | cytosol | 6.3.5.2 | guaA [b2507] | -
GMP reductase | GMP + 2 H+ + NADPH -> IMP + NADP+ + Ammonium | cytosol | 1.7.1.7 | guaC [b0104] | -
GAR transformylase-T | ATP + Formate + N1-(5-Phospho-D-ribosyl)glycinamide -> ADP + N2-Formyl-N1-(5-phospho-D-ribosyl)glycinamide + H+ + Phosphate | cytosol | 2.1.2, 2.1.2.- | purT [b1849] | -